One subsystem of Generated by homology with MetaCyc database (JunGeng/Microbiota-D3), a genome-scale metabolic model of Pyramidobacter piscolens W5455: 3 reactions and 3 genes.

reaction | equation | compartment | EC | gene rule | PMID
L-ornithine carbamoyltransferase;ornithine carbamoyltransferase, catabolic | carbamoyl phosphate + L-ornithine <=> L-citrulline + H+ + phosphate | system | 2.1.3.3 | argF | -
arginosuccinate synthetase;argininosuccinate synthase | ATP + L-aspartate + L-citrulline => AMP + L-arginino-succinate + diphosphate + H+ | system | 6.3.4.5 | WP_009165901.1 | -
argininosuccinate lyase;argininosuccinase | L-arginino-succinate <=> L-arginine + fumarate | system | 4.3.2.1 | argH | -

Subsystem: urea cycle